The Consensus Genome-Scale Metabolic Model of Yeast (SystemsBioinformatics/pub-data): Valine, leucine and isoleucine degradation
Organism: Saccharomyces cerevisiae S288C
49 reactions and 19 genes.

- (2S)-2-isopropyl-3-oxosuccinate + H+ → 4-methyl-2-oxopentanoate + CO2 in the cytoplasm. 2-oxo-4-methyl-3-carboxypentanoate decarboxylation (EC 2.6.1.42), encoded by BAT2. KEGG R01652; MetaNetX MNXR102180.
- 2-oxoglutarate + L-leucine ⇌ 4-methyl-2-oxopentanoate + L-glutamate in the cytoplasm. leucine transaminase (EC 2.6.1.42), encoded by BAT2. KEGG R01090; MetaNetX MNXR96229.
- 2-oxoglutarate + L-isoleucine ⇌ (S)-3-methyl-2-oxopentanoate + L-glutamate in the cytoplasm. isoleucine transaminase (EC 2.6.1.42), encoded by BAT2. KEGG R02199; MetaNetX MNXR96228.
- 2-oxoglutarate + L-valine ⇌ 3-methyl-2-oxobutanoate + L-glutamate in the cytoplasm. valine transaminase (EC 2.6.1.42), encoded by BAT2. KEGG R01214; MetaNetX MNXR96230.
- (2S)-2-isopropyl-3-oxosuccinate + H+ → 4-methyl-2-oxopentanoate + CO2 in the mitochondrion. 2-oxo-4-methyl-3-carboxypentanoate decarboxylation (EC 2.6.1.42), encoded by BAT1. KEGG R01652; MetaNetX MNXR102180.
- 2-oxoglutarate + L-leucine ⇌ 4-methyl-2-oxopentanoate + L-glutamate in the mitochondrion. leucine transaminase (EC 2.6.1.42), encoded by BAT1. KEGG R01090; MetaNetX MNXR96229.
- 2-oxoglutarate + L-isoleucine ⇌ (S)-3-methyl-2-oxopentanoate + L-glutamate in the mitochondrion. isoleucine transaminase (EC 2.6.1.42), encoded by BAT1. KEGG R02199; MetaNetX MNXR96228.
- 2-oxoglutarate + L-valine ⇌ 3-methyl-2-oxobutanoate + L-glutamate in the mitochondrion. valine transaminase, mitochondiral (EC 2.6.1.42), encoded by BAT1. KEGG R01214; MetaNetX MNXR96230.
- 2-oxoglutarate + gamma-aminobutyrate → L-glutamate + succinic semialdehyde in the cytoplasm. 4-aminobutyrate transaminase (EC 2.6.1.19), encoded by UGA1. KEGG R01648; MetaNetX MNXR95186.
- 3-oxooctadecanoyl-CoA + CoA → acetyl-CoA + palmitoyl-CoA in the peroxisome. acetyl-CoA C-acyltransferase (palmitoyl-CoA) (EC 2.3.1.16), encoded by POT1. MetaNetX MNXR95204.
- 3-oxohexacosanoyl-CoA + CoA → acetyl-CoA + tetracosanoyl-CoA in the peroxisome. acetyl-CoA C-acyltransferase (tetracosanoyl-CoA) (EC 2.3.1.16), encoded by POT1. MetaNetX MNXR124343.
- 3-oxopalmitoyl-CoA + CoA → acetyl-CoA + myristoyl-CoA in the peroxisome. acetyl-CoA C-acyltransferase (myristoyl-CoA) (EC 2.3.1.16), encoded by POT1. KEGG R03991; MetaNetX MNXR95203.
- 2 acetyl-CoA ⇌ acetoacetyl-CoA + CoA in the cytoplasm. acetyl-CoA C-acetyltransferase (EC 2.3.1.9), encoded by ERG10. KEGG R00238; MetaNetX MNXR95194.
- acetoacetyl-CoA + acetyl-CoA + H2O → 3-hydroxy-3-methylglutaryl-CoA + CoA + H+ in the cytoplasm. hydroxymethylglutaryl CoA synthase (EC 2.3.3.10), encoded by ERG13. KEGG R01978; MetaNetX MNXR107257. NOTES: alternative MetaNetX ID MNXR100660 (PR #220)
- 3-oxotetradecanoyl-CoA + CoA → acetyl-CoA + lauroyl-CoA in the peroxisome. acetyl-CoA C-acyltransferase (lauroyl-CoA) (EC 2.3.1.16), encoded by POT1. KEGG R03858; MetaNetX MNXR95201.
- 3-oxodecanoyl-CoA + CoA → acetyl-CoA + octanoyl-CoA in the peroxisome. acetyl-CoA C-acyltransferase (octanoyl-CoA) (EC 2.3.1.16), encoded by POT1. KEGG R03778; MetaNetX MNXR95198.
- 3-oxolauroyl-CoA + CoA → acetyl-CoA + decanoyl-CoA in the peroxisome. acetyl-CoA C-acyltransferase (decanoyl-CoA) (EC 2.3.1.16), encoded by POT1. KEGG R04742; MetaNetX MNXR95200.
- acetaldehyde + H2O + NADP(+) → acetate + 2 H+ + NADPH in the cytoplasm. aldehyde dehydrogenase (acetaldehyde, NADP) (EC 1.2.1.4), encoded by ALD6. KEGG R00711; MetaNetX MNXR95750.
- acetaldehyde + H2O + NAD → acetate + 2 H+ + NADH in the mitochondrion. aldehyde dehydrogenase (acetylaldehyde, NAD) (EC 1.2.1.5), encoded by ALD4. KEGG R00710; MetaNetX MNXR95749.
- acetaldehyde + H2O + NADP(+) → acetate + 2 H+ + NADPH in the mitochondrion. aldehyde dehydrogenase (acetylaldehyde, NADP) (EC 1.2.1.5), encoded by ALD5 or ALD4. KEGG R00711; MetaNetX MNXR95750.
- H2O + indol-3-ylacetaldehyde + NAD → 2 H+ + indole-3-acetate + NADH in the mitochondrion. aldehyde dehydrogenase (indole-3-acetaldehyde, NAD) (EC 1.2.1.5), encoded by ALD4. KEGG R02678; MetaNetX MNXR95744.
- H2O + indol-3-ylacetaldehyde + NADP(+) → 2 H+ + indole-3-acetate + NADPH in the cytoplasm. aldehyde dehydrogenase (indole-3-acetaldehyde, NADP) (EC 1.2.1.4), encoded by ALD6. MetaNetX MNXR95746.
- H2O + indol-3-ylacetaldehyde + NADP(+) → 2 H+ + indole-3-acetate + NADPH in the mitochondrion. aldehyde dehydrogenase (indole-3-acetaldehyde, NADP) (EC 1.2.1.5), encoded by ALD5 or ALD4. MetaNetX MNXR95746.
- 4-aminobutanal + H2O + NAD → gamma-aminobutyrate + 2 H+ + NADH in the mitochondrion. Aminobutyraldehyde dehydrogenase (EC 1.2.1.5), encoded by ALD4. KEGG R02549; MetaNetX MNXR95191.
- L-glycine + NAD + THF → 5,10-methylenetetrahydrofolate + ammonium + CO2 + NADH in the mitochondrion. glycine cleavage system (EC 1.4.4.2, 1.8.1.4, 2.1.2.10), encoded by GCV3 and GCV1 and LPD1 and GCV2.
- CoA + NAD + pyruvate → acetyl-CoA + CO2 + NADH in the mitochondrion. pyruvate dehydrogenase (EC 1.2.4.1, 1.8.1.4, 2.3.1.12), encoded by PDB1 and PDA1 and LPD1 and PDX1 and LAT1. KEGG R00209; MetaNetX MNXR102425.
- 2 acetyl-CoA ⇌ acetoacetyl-CoA + CoA in the mitochondrion. acetyl-CoA C-acetyltransferase (EC 2.3.1.9), encoded by ERG10. KEGG R00238; MetaNetX MNXR95194.
- acetoacetyl-CoA + acetyl-CoA + H2O → 3-hydroxy-3-methylglutaryl-CoA + CoA + H+ in the mitochondrion. hydroxymethylglutaryl CoA synthase (EC 2.3.3.10), encoded by ERG13. KEGG R01978; MetaNetX MNXR107257.
- 5,10-methenyl-THF + H2O → 5-formyltetrahydrofolic acid + H+ in the mitochondrion. tetrahydrofolate aminomethyltransferase (EC 1.4.4.2, 1.8.1.4, 2.1.2.10), encoded by GCV3 and GCV1 and LPD1 and GCV2. KEGG R02300; MetaNetX MNXR99614.
- CoA + acetoacetyl-CoA → 2 acetyl-CoA in the peroxisome. acetyl-CoA C-acyltransferase (acetyl-CoA) (EC 2.3.1.16), encoded by POT1. KEGG R00238; MetaNetX MNXR95194.
- CoA + 3-oxohexanoyl-CoA → acetyl-CoA + butanoyl-CoA in the peroxisome. acetyl-CoA C-acyltransferase (butanoyl-CoA) (EC 2.3.1.16), encoded by POT1.
- CoA + 3-oxooctanoyl-CoA → acetyl-CoA + hexanoyl-CoA in the peroxisome. acetyl-CoA C-acyltransferase (hexanoyl-CoA) (EC 2.3.1.16), encoded by POT1.
- CoA + 3-oxoicosanoyl-CoA → acetyl-CoA + stearoyl-CoA in the peroxisome. acetyl-CoA C-acyltransferase (stearoyl-CoA) (EC 2.3.1.16), encoded by POT1.
- CoA + 3-oxodocosanoyl-CoA → acetyl-CoA + icosanoyl-CoA in the peroxisome. acetyl-CoA C-acyltransferase (icosanoyl-CoA) (EC 2.3.1.16), encoded by POT1.
- CoA + 3-oxotetracosanoyl-CoA → acetyl-CoA + docosanoyl-CoA in the peroxisome. acetyl-CoA C-acyltransferase (docosanoyl-CoA) (EC 2.3.1.16), encoded by POT1.
- CoA + 3-oxo-cis-hexadec-9-enoyl-CoA → acetyl-CoA + cis-tetradec-7-enoyl-CoA in the peroxisome. acetyl-CoA C-acyltransferase (cis-tetradec-7-enoyl-CoA) (EC 2.3.1.16), encoded by POT1.
- CoA + 3-oxo-cis-tetradec-7-enoyl-CoA → acetyl-CoA + cis-dodec-5-enoyl-CoA in the peroxisome. acetyl-CoA C-acyltransferase (cis-dodec-5-enoyl-CoA) (EC 2.3.1.16), encoded by POT1.
- CoA + 3-oxo-cis-dodec-5-enoyl-CoA → acetyl-CoA + cis-dec-3-enoyl-CoA in the peroxisome. acetyl-CoA C-acyltransferase (cis-dec-3-enoyl-CoA) (EC 2.3.1.16), encoded by POT1.
- CoA + 3-oxo-cis-octadec-9-enoyl-CoA → acetyl-CoA + cis-hexadec-7-enoyl-CoA in the peroxisome. acetyl-CoA C-acyltransferase (cis-hexadec-7-enoyl-CoA) (EC 2.3.1.16), encoded by POT1.
- CoA + 3-oxo-cis-hexadec-7-enoyl-CoA → acetyl-CoA + cis-tetradec-5-enoyl-CoA in the peroxisome. acetyl-CoA C-acyltransferase (cis-tetradec-5-enoyl-CoA) (EC 2.3.1.16), encoded by POT1.
- CoA + 3-oxo-cis-tetradec-5-enoyl-CoA → acetyl-CoA + cis-dodec-3-enoyl-CoA in the peroxisome. acetyl-CoA C-acyltransferase (cis-dodec-3-enoyl-CoA) (EC 2.3.1.16), encoded by POT1.
- H+ + L-glycine + lipoamide → CO2 + S(8)-aminomethyldihydrolipoamide in the mitochondrion. glycine-cleavage complex (lipoamide) (EC 1.4.4.2, 1.8.1.4, 2.1.2.10), encoded by GCV3 and GCV1 and LPD1 and GCV2. MetaNetX MNXR100065.
- S(8)-aminomethyldihydrolipoamide + THF → 5,10-methylenetetrahydrofolate + ammonium + dihydrolipoamide in the mitochondrion. glycine-cleavage system (lipoamide) (EC 1.4.4.2, 1.8.1.4, 2.1.2.10), encoded by GCV3 and GCV1 and LPD1 and GCV2.
- dihydrolipoamide + NAD → H+ + lipoamide + NADH in the mitochondrion. glycine-cleavage complex (lipoamide) (EC 1.2.4.2, 1.4.4.2, 1.8.1.4, 2.1.2.10, 2.3.1.61), encoded by (GCV3 and GCV1 and LPD1 and GCV2) or (KGD2 and LPD1 and KGD1). KEGG R01698; MetaNetX MNXR100066.
- 2-oxoglutarate + H+ + lipoamide → CO2 + S(8)-succinyldihydrolipoamide in the mitochondrion. oxoglutarate dehydrogenase (lipoamide) (EC 1.2.4.2, 1.8.1.4, 2.3.1.61), encoded by KGD2 and LPD1 and KGD1. KEGG R01700; MetaNetX MNXR95657.
- CoA + S(8)-succinyldihydrolipoamide → dihydrolipoamide + succinyl-CoA in the mitochondrion. oxoglutarate dehydrogenase (dihydrolipoamide S-succinyltransferase) (EC 1.2.4.2, 1.8.1.4, 2.3.1.61), encoded by KGD2 and LPD1 and KGD1. KEGG R02570; MetaNetX MNXR95656.
- L-glycine + lipoylprotein → CO2 + S(8)-aminomethyldihydrolipoylprotein in the mitochondrion. glycine-cleavage complex (lipoylprotein) (EC 1.4.4.2, 1.8.1.4, 2.1.2.10), encoded by GCV3 and GCV1 and LPD1 and GCV2. KEGG R03425; MetaNetX MNXR100067. NOTES: model.S(606,395) curated (PR #222)
- H+ + S(8)-aminomethyldihydrolipoylprotein + THF → 5,10-methylenetetrahydrofolate + ammonium + dihydrolipoylprotein in the mitochondrion. glycine-cleavage complex (lipoylprotein) (EC 1.4.4.2, 1.8.1.4, 2.1.2.10), encoded by GCV3 and GCV1 and LPD1 and GCV2. KEGG R04125; MetaNetX MNXR100068. NOTES: MetaNetX ID curated (PR #220) | KEGG ID curated (PR #220) | model.S(606,396) curated (PR #222)
- dihydrolipoylprotein + NAD → H+ + lipoylprotein + NADH in the mitochondrion. glycine-cleavage complex (lipoylprotein) (EC 1.4.4.2, 1.8.1.4, 2.1.2.10), encoded by GCV3 and GCV1 and LPD1 and GCV2. KEGG R03815; MetaNetX MNXR100069.